1235835.0 (lanl/friendlyNets): Ubiquinone and other terpenoid-quinone biosynthesis
Organism: Anaerotruncus sp. G3(2012)
11 reactions and 3 genes.
The model file names no subsystems; reactions are grouped by the subsystem or pathway that their identifiers have in BiGG, VMH, KEGG or MetaCyc, so a group may be only a fragment of its pathway.

- 2-Oxoglutarate + L-Tyrosine <-> L-Glutamate + p-hydroxyphenylpyruvate in the cytosol. L-Tyrosine:2-oxoglutarate aminotransferase (EC 2.6.1.1, 2.6.1.5, 2.6.1.57), encoded by EOS65099.1 or EOS61528.1 or EOS55320.1.
- Chorismate -> 4-Hydroxybenzoate + Pyruvate in the cytosol. chorismate pyruvate-lyase (4-hydroxybenzoate-forming) (EC 4.1.3.40), no gene assigned.
- 4-Hydroxybenzoate + Farnesylfarnesylgeraniol -> 3-Octaprenyl-4-hydroxybenzoate + PPi + H+ in the cytosol. all-trans-octaprenyl-diphosphate:4-hydroxybenzoate 3-octaprenyltransferase (EC 2.5.1.-, 2.5.1.39), no gene assigned.
- Chorismate -> Isochorismate in the cytosol. Chorismate hydroxymutase (EC 5.4.4.2, 5.4.99.6), no gene assigned.
- 2-Oxoglutarate + H+ + Isochorismate -> CO2 + 2-Succinyl-5-enolpyruvyl-6-hydroxy-3-cyclohexene-1-carboxylate in the cytosol. 2-succinyl-5-enolpyruvyl-6-hydroxy-3-cyclohexene-1-carboxylate synthase (EC 2.2.1.9), no gene assigned.
- 2-Succinyl-5-enolpyruvyl-6-hydroxy-3-cyclohexene-1-carboxylate -> SHCHC + Pyruvate in the cytosol. 2-succinyl-6-hydroxy-2,4-cyclohexadiene-1-carboxylate synthase (EC 4.2.99.20), no gene assigned.
- SHCHC -> H2O + Succinylbenzoate in the cytosol. (1R,6R)-6-hydroxy-2-succinylcyclohexa-2,4-diene-1-carboxylate hydrolyase (2-succinylbenzoate-forming) (EC 4.2.1.113), no gene assigned.
- Succinylbenzoate + ATP + CoA -> PPi + AMP + H+ + Succinylbenzoyl-CoA in the cytosol. O-Succinylbenzoate:CoA ligase (AMP-forming) (EC 6.2.1.26), no gene assigned.
- 2-Octaprenyl-6-methoxyphenol + NADPH + O2 -> H2O + NADP + H+ + 2-Octaprenyl-6-methoxy-1,4-benzoquinone in the cytosol. rxn03396 (EC 1.14.13.-), no gene assigned.
- 2-Octaprenyl-6-methoxy-1,4-benzoquinone + S-Adenosyl-L-methionine -> 2-Octaprenyl-3-methyl-6-methoxy-1,4-benzoquinone + S-Adenosyl-homocysteine + H+ in the cytosol. rxn03397_c0 (EC 2.1.1.201), no gene assigned.
- NADPH + O2 + H+ + 2-Octaprenyl-3-methyl-6-methoxy-1,4-benzoquinone -> 2-Octaprenyl-3-methyl-5-hydroxy-6-methoxy-1,4-benzoquinone + H2O + NADP in the cytosol. 2-Octaprenyl-3-methyl-6-methoxy-1,4-benzoquinone ,NADPH2:oxygen oxidoreductase (EC 1.14.13.-), no gene assigned.